29391.22 (emmamglass/Bacterial_Pathogens_GENRE_Database): Pyrimidine metabolism
Organism: Gemella morbillorum
66 reactions and 61 genes.
The model file names no subsystems; reactions are grouped by the subsystem or pathway that their identifiers have in BiGG, VMH, KEGG or MetaCyc, so a group may be only a fragment of its pathway.
Gene identifiers with a prefix, such as nvn:NVIE_026260, appear to be sequence matches in KEGG and can belong to other species.

1. (Z)-3-ureidoacrylate-peracid amidohydrolase (rxn16794_c), EC 3.5.1.-, 3.5.1.110
   (2Z)-3-(carbamoylamino)prop-2-eneperoxoic acid + H2O ⇌ (2Z)-3-aminoprop-2-eneperoxoic acid + Carbamate + H+  (cytosol)
   Genes: nvn:NVIE_026260

2. Ureidoacrylate Amidohydrolase (rxn16826_c), EC 3.5.1.110
   (2Z)-3-(carbamoylamino)prop-2-enoate + H2O → (2Z)-3-aminoprop-2-enoate + H+ + Carbamate  (cytosol)
   Genes: nvn:NVIE_026260

3. Deoxycytidine Triphosphate:Dna Deoxynucleotidyltransferase (Dna-Directed) (rxn05818_c), EC 2.7.7.7
   PPi → dCTP  (cytosol)
   Genes: aqa:D1815_03200 or erm:EYR00_00155 or csh:Closa_3063 or aaxa:NCTC10138_00417 or gmo:NCTC11323_00937 or gmo:NCTC11323_01052 or gsa:FOC50_08055 or mro:MROS_1906 or gmo:NCTC11323_01618 or gmo:NCTC11323_01424 or gmo:NCTC11323_01243 or gmo:NCTC11323_00002 or gmo:NCTC11323_00709 or mro:MROS_1790

4. dCTP:cytidine 5'-phosphotransferase (rxn01705_c), EC 2.7.1.48
   dCTP + Cytidine ⇌ CMP + H+ + dCDP  (cytosol)
   Genes: gmo:NCTC11323_01416

5. 2'-Deoxycytidine diphosphate:oxidized-thioredoxin 2'-oxidoreductase (rxn30430_c), EC 1.17.4.1
   CDP + trdrd ⇌ dCDP + H2O + trdox  (cytosol)
   Genes: mkc:kam1_1083 or mkr:MKOR_38700 or pzi:CWO85_01355 or gmo:NCTC11323_00269 or gmo:NCTC11323_00270

6. Cytidylate Kinase (rxn28376_c), EC 2.7.4.14, 2.7.4.25
   ATP + H+ + dCMP ⇌ ADP + dCDP  (cytosol)
   Genes: gmo:NCTC11323_00826

7. dCTP:uridine 5'-phosphotransferase (rxn01674_c), EC 2.7.1.48
   Uridine + dCTP ⇌ H+ + UMP + dCDP  (cytosol)
   Genes: gmo:NCTC11323_01416

8. Rxnqt-4150 (rxn31059_c), EC 3.1.3.5
   H2O + UMP → Uridine + Phosphate  (cytosol)
   Genes: bcir:C2I06_22655 or bsm:BSM4216_1279

9. Uridine:Phosphate Alpha-D-Ribosyltransferase (rxn01366_c), EC 2.4.2.2, 2.4.2.3
   Phosphate + Uridine ⇌ Uracil + Ribose 1-phosphate  (cytosol)
   Genes: gmo:NCTC11323_00613

10. UMP diphosphorylase (rxn29942_c), EC 2.4.2.9
   Uracil + PRPP → UMP + PPi + H+  (cytosol)
   Genes: gmo:NCTC11323_01183 or gmo:NCTC11323_00320

11. Ump Kinase (rxn32095_c), EC 2.7.4.14, 2.7.4.22, 2.7.4.4
   ATP + H+ + UMP ⇌ ADP + UDP  (cytosol)
   Genes: gmo:NCTC11323_00826 or gmo:NCTC11323_00951

12. ITP:uridine 5'-phosphotransferase (rxn00715_c), EC 2.7.1.48
   ITP + Uridine ⇌ IDP + H+ + UMP  (cytosol)
   Genes: gmo:NCTC11323_01416

13. ITP:cytidine 5'-phosphotransferase (rxn00707_c), EC 2.7.1.48
   ITP + Cytidine ⇌ CMP + H+ + IDP  (cytosol)
   Genes: gmo:NCTC11323_01416

14. dUTP:uridine 5'-phosphotransferase (rxn01679_c), EC 2.7.1.48
   Uridine + dUTP ⇌ H+ + UMP + dUDP  (cytosol)
   Genes: gmo:NCTC11323_01416

15. dGTP:uridine 5'-phosphotransferase (rxn01370_c), EC 2.7.1.48
   dGTP + Uridine ⇌ H+ + UMP + dGDP  (cytosol)
   Genes: gmo:NCTC11323_01416

16. GTP:uridine 5'-phosphotransferase (rxn38833_c), EC 2.7.1.48
   GTP + Uridine ⇌ GDP + H+ + UMP  (cytosol)
   Genes: gmo:NCTC11323_01416

17. UTP:uridine 5'-phosphotransferase (rxn00712_c), EC 2.7.1.48
   UTP + Uridine ⇌ UDP + H+ + UMP  (cytosol)
   Genes: gmo:NCTC11323_01416

18. dTTP:uridine 5'-phosphotransferase (rxn01516_c), EC 2.7.1.48
   Uridine + TTP ⇌ H+ + UMP + dTDP  (cytosol)
   Genes: gmo:NCTC11323_01416

19. ATP:uridine 5'-phosphotransferase (rxn38831_c), EC 2.7.1.48
   ATP + Uridine ⇌ ADP + H+ + UMP  (cytosol)
   Genes: gmo:NCTC11323_01416

20. dATP:uridine 5'-phosphotransferase (rxn01129_c), EC 2.7.1.48
   dATP + Uridine ⇌ H+ + UMP + dADP  (cytosol)
   Genes: gmo:NCTC11323_01416

21. dATP:cytidine 5'-phosphotransferase (rxn01128_c), EC 2.7.1.48
   dATP + Cytidine ⇌ CMP + H+ + dADP  (cytosol)
   Genes: gmo:NCTC11323_01416

22. Thymidylate Kinase (rxn33672_c), EC 2.7.4.12, 2.7.4.13, 2.7.4.9
   dTMP + ATP + H+ ⇌ dTDP + ADP  (cytosol)
   Genes: gmo:NCTC11323_00708

23. dTTP:cytidine 5'-phosphotransferase (rxn01515_c), EC 2.7.1.48
   TTP + Cytidine ⇌ CMP + H+ + dTDP  (cytosol)
   Genes: gmo:NCTC11323_01416

24. dGTP:cytidine 5'-phosphotransferase (rxn01510_c), EC 2.7.1.48
   dGTP + Cytidine ⇌ CMP + H+ + dGDP  (cytosol)
   Genes: gmo:NCTC11323_01416

25. ATP:dUMP phosphotransferase (rxn30447_c), EC 2.7.4.4, 2.7.4.9
   dUMP + ATP + H+ ⇌ dUDP + ADP  (cytosol)
   Genes: gmo:NCTC11323_00708

26. 2'-Deoxyuridine 5'-diphosphate:oxidized-thioredoxin (rxn30431_c), EC 1.17.4.1
   UDP + trdrd ⇌ H2O + dUDP + trdox  (cytosol)
   Genes: mkc:kam1_1083 or mkr:MKOR_38700 or pzi:CWO85_01355 or gmo:NCTC11323_00269 or gmo:NCTC11323_00270

27. dUTP:cytidine 5'-phosphotransferase (rxn01706_c), EC 2.7.1.48
   dUTP + Cytidine ⇌ CMP + H+ + dUDP  (cytosol)
   Genes: gmo:NCTC11323_01416

28. Thioredoxin Reductase (Nadph) (rxn32758_c), EC 1.6.4.5, 1.8.1.9
   trdox + NADPH + H+ ⇌ trdrd + NADP  (cytosol)
   Genes: gmo:NCTC11323_00993 or msa:Mycsm_02893 or gha:NCTC10459_00285

29. deoxyuridine:orthophosphate 2-deoxy-D-ribosyltransferase (rxn01799_c), EC 2.4.2.1, 2.4.2.23, 2.4.2.3
   Phosphate + Deoxyuridine ⇌ Uracil + deoxyribose-1-phosphate  (cytosol)
   Genes: gmo:NCTC11323_01233 or gmo:NCTC11323_00613 or gmo:NCTC11323_00124

30. Thymidine:Phosphate Deoxy-Alpha-D-Ribosyltransferase (rxn01146_c), EC 2.4.2.2, 2.4.2.4
   Phosphate + Thymidine ⇌ Thymine + deoxyribose-1-phosphate  (cytosol)
   Genes: gmo:NCTC11323_00613

31. Cytidine:orthophosphate alpha-D-ribosyltransferase (rxn01648_c), EC 2.4.2.2
   Cytosine + Ribose 1-phosphate → Phosphate + Cytidine  (cytosol)
   Genes: gmo:NCTC11323_00613

32. UTP:cytidine 5'-phosphotransferase (rxn00368_c), EC 2.7.1.48
   UTP + Cytidine ⇌ UDP + CMP + H+  (cytosol)
   Genes: gmo:NCTC11323_01416

33. ATP:cytidine 5'-phosphotransferase (rxn00365_c), EC 2.7.1.-, 2.7.1.213, 2.7.1.48
   ATP + Cytidine ⇌ ADP + CMP + H+  (cytosol)
   Genes: gmo:NCTC11323_01416

34. GTP:cytidine 5'-phosphotransferase (rxn00369_c), EC 2.7.1.-, 2.7.1.48
   GTP + Cytidine ⇌ GDP + CMP + H+  (cytosol)
   Genes: gmo:NCTC11323_01416

35. Cytidine Deaminase (rxn33463_c), EC 3.5.4.5
   H2O + H+ + Cytidine ⇌ NH3 + Uridine  (cytosol)
   Genes: tsu:Tresu_0014

36. dCDP nucleotidohydrolase (rxn01221_c), EC 3.6.1.12, 3.6.1.6
   H2O + dCDP → Phosphate + 2 H+ + dCMP  (cytosol)
   Genes: hse:Hsero_0516

37. 5'-Nucleotidase (Dcmp) (rxn29952_c), EC 3.1.3.-, 3.1.3.5
   dCMP + H2O → Deoxycytidine + Phosphate  (cytosol)
   Genes: bcir:C2I06_22655 or bsm:BSM4216_1279

38. Deoxycytidine aminohydrolase (rxn01800_c), EC 3.5.4.14, 3.5.4.5
   H2O + H+ + Deoxycytidine ⇌ NH3 + Deoxyuridine  (cytosol)
   Genes: tsu:Tresu_0014

39. ATP:deoxyuridine 5'-phosphotransferase (rxn01518_c), EC 2.7.1.21
   ATP + Deoxyuridine ⇌ ADP + H+ + dUMP  (cytosol)
   Genes: gmo:NCTC11323_00851

40. 5'-Nucleotidase (Dump) (rxn29956_c), EC 3.1.3.5
   H2O + dUMP → Deoxyuridine + Phosphate  (cytosol)
   Genes: bcir:C2I06_22655 or bsm:BSM4216_1279

41. 5,10-Methylenetetrahydrofolate:dUMP C-methyltransferase (rxn32556_c), EC 2.1.1.45
   5-10-Methylenetetrahydrofolate + dUMP → dTMP + Dihydrofolate  (cytosol)
   Genes: gmo:NCTC11323_00862

42. 5'-nucleotidase (dTMP) (rxn29955_c), EC 3.1.3.35, 3.1.3.5
   H2O + dTMP → Thymidine + Phosphate  (cytosol)
   Genes: bcir:C2I06_22655 or bsm:BSM4216_1279

43. ATP:thymidine 5'-phosphotransferase (rxn01143_c), EC 2.7.1.21
   Thymidine + ATP ⇌ dTMP + ADP + H+  (cytosol)
   Genes: gmo:NCTC11323_00851

44. Dcmp Aminohydrolase (rxn31917_c), EC 3.5.4.12
   H2O + H+ + dCMP ⇌ NH3 + dUMP  (cytosol)
   Genes: gmo:NCTC11323_01054

45. dCTP nucleotidohydrolase (rxn01222_c), EC 3.6.1.12, 3.6.1.65, 3.6.1.9
   dCTP + H2O → PPi + 2 H+ + dCMP  (cytosol)
   Genes: hse:Hsero_0516

46. Deoxythymidine Triphosphate:Dna Deoxynucleotidyltransferase (Dna-Directed) (rxn05819_c), EC 2.7.7.7
   PPi → TTP  (cytosol)
   Genes: aqa:D1815_03200 or erm:EYR00_00155 or csh:Closa_3063 or aaxa:NCTC10138_00417 or gmo:NCTC11323_00937 or gmo:NCTC11323_01052 or gsa:FOC50_08055 or mro:MROS_1906 or gmo:NCTC11323_01618 or gmo:NCTC11323_01424 or gmo:NCTC11323_01243 or gmo:NCTC11323_00002 or gmo:NCTC11323_00709 or mro:MROS_1790

47. UTP:RNA uridylyltransferase (rxn05848_c), EC 2.7.7.48, 2.7.7.52, 2.7.7.6
   PPi → UTP  (cytosol)
   Genes: gmo:NCTC11323_01040 or gmo:NCTC11323_01451 or gmo:NCTC11323_01118 or gmo:NCTC11323_01041 or coo:CCU_27490 or gmo:NCTC11323_01573

48. CTP synthase (rxn33242_c), EC 6.3.4.2
   H2O + ATP + L-Glutamine + UTP → ADP + Phosphate + L-Glutamate + CTP + 2 H+  (cytosol)
   Genes: hhm:BN341_18130 or gmo:NCTC11323_00372

49. Utp:Ammonia Ligase (Adp-Forming) (rxn32058_c), EC 6.3.4.2
   ATP + NH3 + UTP → ADP + Phosphate + CTP + 2 H+  (cytosol)
   Genes: hhm:BN341_18130 or gmo:NCTC11323_00372

50. Ctp:Rna Cytidylyltransferase (Dna-Directed) (rxn05847_c), EC 2.7.7.48, 2.7.7.6
   PPi → CTP  (cytosol)
   Genes: gmo:NCTC11323_01040 or gmo:NCTC11323_01451 or gmo:NCTC11323_01118 or gmo:NCTC11323_01041 or coo:CCU_27490 or gmo:NCTC11323_01573

51. 2',3'-Cyclic UMP 3'-nucleotidohydrolase (rxn19341_c), EC 3.1.4.16
   2',3'-Cyclic UMP + H2O ⇌ 3'-UMP + H+  (cytosol)
   Genes: bcir:C2I06_22655

52. 3'-nucleotidase (3'-UMP) (rxn17767_c), EC 3.1.3.6
   H2O + 3'-UMP → Phosphate + Uridine  (cytosol)
   Genes: bcir:C2I06_22655

53. Cytidine-5'-Monophosphate Phosphohydrolase (rxn32982_c), EC 3.1.3.5, 3.1.3.91
   CMP + H2O → Cytidine + Phosphate  (cytosol)
   Genes: bcir:C2I06_22655 or bsm:BSM4216_1279

54. 2',3'-Cyclic CMP 3'-nucleotidohydrolase (rxn19340_c), EC 3.1.4.16
   2',3'-Cyclic CMP + H2O ⇌ 3'-CMP + H+  (cytosol)
   Genes: bcir:C2I06_22655

55. 3'-nucleotidase (3'-cMP) (rxn17766_c), EC 3.1.3.6
   H2O + 3'-CMP → Phosphate + Cytidine  (cytosol)
   Genes: bcir:C2I06_22655

56. CARBPSYN-RXN (rxn38060_c), EC 6.3.5.5
   H2CO3 + H2O + 2 ATP + L-Glutamine → Carbamoylphosphate + 2 ADP + Phosphate + L-Glutamate + 2 H+  (cytosol)
   Genes: cmp:Cha6605_1927 or haxi:HAALTHF_04080n or gmo:NCTC11323_01180 or gmo:NCTC11323_01179

57. ASPCARBTRANS-RXN (rxn35448_c), EC 2.1.3.2
   L-Aspartate + Carbamoylphosphate → N-Carbamoyl-L-aspartate + Phosphate + H+  (cytosol)
   Genes: gmo:NCTC11323_01182

58. Dihydroorotase (rxn35449_c), EC 3.5.2.3
   H+ + N-Carbamoyl-L-aspartate ⇌ H2O + S-Dihydroorotate  (cytosol)
   Genes: gmo:NCTC11323_01181

59. (S)-Dihydroorotate:Nad+ Oxidoreductase (rxn01361_c), EC 1.3.1.14, 1.3.3.2
   S-Dihydroorotate + NAD ⇌ Orotate + NADH + H+  (cytosol)
   Genes: gmo:NCTC11323_01176 or tnu:BD01_1552

60. OPRT (rxn38243_c), EC 2.4.2.10
   PPi + H+ + Orotidylic acid ⇌ PRPP + Orotate  (cytosol)
   Genes: gmo:NCTC11323_01174

61. Dihydroorotate Dehydrogenase (Ambiguous) (rxn38082_c), EC 1.3.3.1, 1.3.98.1
   O2 + S-Dihydroorotate → H2O2 + Orotate  (cytosol)
   Genes: gmo:NCTC11323_00512

62. Dutp Pyrophosphatase (rxn32257_c), EC 3.6.1.19, 3.6.1.23
   dUTP + H2O → PPi + 2 H+ + dUMP  (cytosol)
   Genes: gmo:NCTC11323_00880 or hadh:FRZ61_49710

63. Cytidylate Kinase (rxn27766_c), EC 2.7.4.14, 2.7.4.25
   ATP + CMP + H+ ⇌ ADP + CDP  (cytosol)
   Genes: gmo:NCTC11323_00826

64. ODCase (rxn38244_c), EC 4.1.1.23
   Orotidylic acid + H+ → CO2 + UMP  (cytosol)
   Genes: gmo:NCTC11323_01175

65. Polyribonucleotide:Phosphate Uridylyltransferase (rxn05843_c), EC 2.7.7.8
   Phosphate → UDP  (cytosol)
   Genes: gmo:NCTC11323_00534

66. Polyribonucleotide:Phosphate Cytidylyltransferase (rxn05845_c), EC 2.7.7.8
   Phosphate → CDP  (cytosol)
   Genes: gmo:NCTC11323_00534